One subsystem of . (ModelSEED/MicrobiomeNotebooks), a genome-scale metabolic model of Bacteroides ovatus ATCC 8483: 9 reactions and 10 genes.
The model file names no subsystems; reactions are grouped by the subsystem or pathway that their identifiers have in BiGG, VMH, KEGG or MetaCyc, so a group may be only a fragment of its pathway.

1. (S)-methylmalonyl-CoA carboxy-lyase (propanoyl-CoA-forming), EC 4.1.1.41, 4.1.1.94, 7.2.4.3
   H+ + D-methylmalonyl-CoA => CO2 + Propionyl-CoA  (cytosol)
   Genes: (EMALNL_12265 or EMALNL_22845) and EMALNL_22830

2. propanoyl-CoA:phosphate propanoyltransferase, EC 2.3.1.-, 2.3.1.222, 2.3.1.8
   Phosphate + Propionyl-CoA <=> CoA + Propionyl phosphate  (cytosol)
   Genes: EMALNL_07885

3. propanoyl-CoA:formate C-propanoyltransferase, EC 2.3.1.-, 2.3.1.54
   Formate + Propionyl-CoA => CoA + 2-Oxobutyrate  (cytosol)

4. 2-oxobutanoate:ferredoxin 2-oxidoreductase (CoA-propanoylating), EC 1.2.7.1, 1.2.7.2
   CoA + 2-Oxobutyrate + 2 Oxidizedferredoxin => CO2 + H+ + Propionyl-CoA + 2 Reducedferredoxin  (cytosol)
   Genes: EMALNL_23065

5. glycerone-phosphate phosphate-lyase (methylglyoxal-forming), EC 4.2.3.3
   Glycerone-phosphate => Phosphate + 2-Oxopropanal  (cytosol)
   Genes: EMALNL_00035

6. aldose reductase (methylglyoxal), EC 1.1.1.-
   NADPH + H+ + 2-Oxopropanal <=> NADP + Acetol  (cytosol)
   Genes: EMALNL_22000

7. Propionyladenylate:CoA propionyltransferase, EC 6.2.1.1, 6.2.1.17
   CoA + Propionyladenylate => AMP + H+ + Propionyl-CoA  (cytosol)
   Genes: EMALNL_08290

8. Propane-1,2-diol:NAD+ oxidoreductase, EC 1.1.1.77
   NAD + 1,2-Propanediol <=> NADH + H+ + L-Lactaldehyde  (cytosol)
   Genes: EMALNL_08385

9. Propane-1,3-diol:NAD+ 1-oxidoreductase, EC 1.1.1.1, 1.1.1.202
   NADH + H+ + Propanal <=> NAD + Optal  (cytosol)
   Genes: EMALNL_20050

Subsystem: Propanoate metabolism